AGORA2 Escherichia coli TA206: Purine synthesis
Organism: Escherichia coli TA206
13 reactions and 12 genes.

1. adenylsuccinate lyase (ADSL1r), EC 4.3.2.2
   N6-(1,2-Dicarboxyethyl)-AMP <=> AMP + Fumarate  (cytosol)
   Genes: ECKG_RS18635

2. adenylosuccinate lyase (ADSL2r), EC 4.3.2.2
   (S)-2-[5-Amino-1-(5-phospho-D-ribosyl)imidazole-4-carboxamido]succinate <=> 5-Amino-1-(5-Phospho-D-ribosyl)imidazole-4-carboxamide + Fumarate  (cytosol)
   Genes: ECKG_RS18635

3. Phosphoribosylaminoimidazolecarboxamide Formyltransferase (AICART), EC 2.1.2.3
   10-Formyltetrahydrofolate + 5-Amino-1-(5-Phospho-D-ribosyl)imidazole-4-carboxamide <=> 5-Formamido-1-(5-phospho-D-ribosyl)imidazole-4-carboxamide + 5,6,7,8-Tetrahydrofolate  (cytosol)
   Genes: 656440.3.4558_12.peg

4. IMP Cyclohydrolase (IMPC), EC 2.1.2.3, 3.5.4.10
   Water + IMP <=> 5-Formamido-1-(5-phospho-D-ribosyl)imidazole-4-carboxamide  (cytosol)
   Genes: 656440.3.4558_12.peg

5. Glutamine Phosphoribosyldiphosphate Amidotransferase (GLUPRT), EC 2.4.2.14
   L-glutamine + Water + 5-Phospho-alpha-D-ribose 1-diphosphate => L-glutamate + Diphosphate + 5-Phospho-beta-D-ribosylamine  (cytosol)
   Genes: 656440.3.2304.peg

6. phosphoribosylglycinamide synthetase (PRAGS), EC 6.3.4.13
   ATP + Glycine + 5-Phospho-beta-D-ribosylamine => ADP + N1-(5-Phospho-D-ribosyl)glycinamide + proton + hydrogenphosphate  (cytosol)
   Genes: 656440.3.4557.peg

7. phosphoribosylglycinamide formyltransferase, irreversible (GARFTi), EC 2.1.2.2
   10-Formyltetrahydrofolate + N1-(5-Phospho-D-ribosyl)glycinamide => N2-Formyl-N1-(5-phospho-D-ribosyl)glycinamide + proton + 5,6,7,8-Tetrahydrofolate  (cytosol)
   Genes: 656440.3.1784_4.peg or 656440.3.2540_3.peg

8. Phosphoribosylformylglycinamidine Synthase (PRFGS), EC 6.3.5.3
   ATP + N2-Formyl-N1-(5-phospho-D-ribosyl)glycinamide + L-glutamine + Water => ADP + 2-(Formamido)-N1-(5-phospho-D-ribosyl)acetamidine + L-glutamate + proton + hydrogenphosphate  (cytosol)
   Genes: 656440.3.2604_5_6.peg or 656440.3.2604_5_6.peg

9. phosphoribosylaminoimidazole synthase (PRAIS), EC 6.3.3.1
   ATP + 2-(Formamido)-N1-(5-phospho-D-ribosyl)acetamidine => ADP + 5-amino-1-(5-phospho-D-ribosyl)imidazole + 2 proton + hydrogenphosphate  (cytosol)
   Genes: 656440.3.2539_8.peg

10. Phosphoribosylaminoimidazole carboxylase (AIRC4), EC 4.1.1.21
   5-amino-1-(5-phospho-D-ribosyl)imidazole + ATP + Bicarbonate => 5-amino-1-(5-phospho-D-ribosyl)imidazole-4-carboxylate + ADP + proton + hydrogenphosphate  (cytosol)
   Genes: 656440.3.403_9.peg

11. phosphoribosylaminoimidazolesuccinocarboxamide synthase (PRASCSi), EC 6.3.2.6
   5-amino-1-(5-phospho-D-ribosyl)imidazole-4-carboxylate + L-aspartate + ATP => (S)-2-[5-Amino-1-(5-phospho-D-ribosyl)imidazole-4-carboxamido]succinate + ADP + proton + hydrogenphosphate  (cytosol)
   Genes: 656440.3.2526_10.peg

12. GAR transformylase-T (GART), EC 2.1.2.-
   ATP + Formate + N1-(5-Phospho-D-ribosyl)glycinamide => ADP + N2-Formyl-N1-(5-phospho-D-ribosyl)glycinamide + proton + hydrogenphosphate  (cytosol)
   Genes: ECKG_RS15645

13. Insosine Kinase (INSK), EC 2.7.1.73
   ATP + Inosine => ADP + proton + IMP  (cytosol)
   Genes: ECKG_RS21635